Central Metabolism in Streptomyces coelicolor A3(2)
Subsystem of modelS_change_2_remove_GLUN_reaction_120917 (tjasakumelj/gem_sco), a genome-scale metabolic model of Streptomyces coelicolor A3(2). It holds 3 reactions and 7 genes.
The model file names no subsystems; reactions are grouped by the subsystem or pathway that their identifiers have in BiGG, VMH, KEGG or MetaCyc, so a group may be only a fragment of its pathway.

1. Pyruvate,phosphate dikinase, EC 2.7.9.1
   Pyruvate + ATP + Phosphate => H+ + AMP + Diphosphate + Phosphoenolpyruvate  (cytoplasm)
   Genes: SCO0208 or SCO2494

2. inositol 2-dehydrogenase, EC 1.1.1.18
   NAD+ + myo-Inositol => H+ + NADH + 2-Inosose  (cytoplasm)
   Genes: SCO6255 or SCO6984 or SCO7254

3. 3-oxoacid CoA-transferase (Succinyl-CoA: acetoacetate), EC 2.8.3.5
   Succinyl-CoA + Acetoacetate => Succinate + Acetoacetyl-CoA  (cytoplasm)
   Genes: SCO6702 and SCO6703

Genes: SCO0208, SCO2494, SCO6255, SCO6984, SCO7254, SCO6702, SCO6703